One subsystem of Peptostreptococcus_stomatis_DSM_17678 (opencobra/cobratoolbox), a genome-scale metabolic model of Peptostreptococcus stomatis DSM 17678: 60 reactions and 23 genes.

reaction | equation | compartment | EC | gene rule | PMID
R07384 | 2 H+ + CMP + Plasmenylethanolamine <-> CDP-ethanolamine(1-) + 1-Alkenyl-2-acylglycerol | cytosol | - | g.2602.peg.289 | -
CDP-glycerol polyglycerophosphate glycerophosphotransferase | N-Acetyl-beta-D-mannosaminyl-1,4-N-acetyl-D- glucosaminyldiphosphoundecaprenol + 45 CDPglycerol <-> 45 H+ + Prenol-45n teichoic acid + 45 CMP | cytosol | - | unknown gene | -
D-alanine-polyphosphoribitol ligase | 45 ATP + 45 D-alanine + Prenol-45n teichoic acid -> 45 H2O + 45 AMP + 45 Diphosphate + Prenol-45n teichoic acid-alanine substituted | cytosol | - | g.2602.peg.458 and g.2602.peg.271 and g.2602.peg.683 and g.2602.peg.388 | -
Teichoic acid D-alanine substituted export | Prenol-45n teichoic acid-alanine substituted + Peptidoglycan polymer (n-1 subunits) <-> Undecaprenyl phosphate + glycerol teichoic acid (n=45), linked, D-ala substituted | cytosol | - | unknown gene | -
UDP-N-acetylglucosamine:undecaprenylphosphate N-acetylglucosamine -1-phosphate transferase | UDP-N-acetyl-alpha-D-glucosamine(2-) + Undecaprenyl phosphate -> UMP + Undecaprenyl diphospho N-acetyl-glucosamine | cytosol | - | unknown gene | -
Minor teichoic acid synthesis (n=30) | H2O + 30 UDPglucose + 30 UDP-N-acetyl-D-galactosamine(2-) <-> 30 UMP + 30 UDP + minor teichoic acid (acetylgalactosamine glucose phosphate, n=30) | cytosol | - | unknown gene | -
teichuronic acid n=45 unlinked GalNAc-GlcA repeated | 45 UDP-N-acetyl-D-galactosamine(2-) + 45 UDP-D-glucuronate <-> 45 H+ + 45 UMP + 45 UDP + teichuronic acid (GlcA + GalNac, 45 repeating unit) | cytosol | - | unknown genes and (g.2602.peg.1259 or g.2602.peg.1653) and unknown genes | -
phospho-N-acetylmuramoyl-pentapeptide-transferase (gamma-glutamate) | Undecaprenyl phosphate + UDP-N-acetylmuramoyl-L-alanyl-gamma-D-glutamyl-L-lysyl-D-alanyl-D-alanine -> UMP + Undecaprenyl-diphospho-N-acetylmuramoyl-L-alanyl-gamma-D-glutamyl-L-lysyl-D-alanyl-D-alanine | cytosol | 2.7.8.13 | g.2602.peg.289 | -
UDP-N-acetylglucosamine-N-acetylmuramyl-(pentapeptide)pyrophosphoryl-undecaprenol N-acetylglucosamine transferase | UDP-N-acetyl-alpha-D-glucosamine(2-) + Undecaprenyl-diphospho-N-acetylmuramoyl-L-alanyl-gamma-D-glutamyl-L-lysyl-D-alanyl-D-alanine -> H+ + UDP + Undecaprenyl-diphospho-N-acetylmuramoyl-(N-acetylglucosamine)-L-alanyl-gamma-D-glutamyl-L-lysyl-D-alanyl-D-alanine | cytosol | 2.4.1.227 | g.2602.peg.935 | -
phospho-N-acetylmuramoyl-pentapeptide-transferase (meso-2,6-diaminopimelate) | Undecaprenyl phosphate + UDP-N-acetylmuramoyl-L-alanyl-D-glutamyl-meso-2,6-diaminopimeloyl-D-alanyl-D-alanine -> UMP + Undecaprenyl-diphospho-N-acetylmuramoyl-L-alanyl-D-glutamyl-meso-2,6-diaminopimeloyl-D-alanyl-D-alanine | cytosol | 2.7.8.13 | g.2602.peg.289 | -
UDP-N-acetylglucosamine-N-acetylmuramyl-(pentapeptide)pyrophosphoryl-undecaprenol N-acetylglucosamine transferase | UDP-N-acetyl-alpha-D-glucosamine(2-) + Undecaprenyl-diphospho-N-acetylmuramoyl-L-alanyl-D-glutamyl-meso-2,6-diaminopimeloyl-D-alanyl-D-alanine -> H+ + UDP + Undecaprenyl-diphospho-N-acetylmuramoyl-(N-acetylglucosamine)-L-ala-D-glu-meso-2,6-diaminopimeloyl-D-ala-D-ala | cytosol | 2.4.1.227 | g.2602.peg.935 | -
Peptidoglycan subunit synthesis | H+ + Undecaprenyl-diphospho-N-acetylmuramoyl-(N-acetylglucosamine)-L-ala-D-glu-meso-2,6-diaminopimeloyl-D-ala-D-ala + Peptidoglycan polymer (n-1 subunits) -> CO2 + Undecaprenyl diphosphate + Peptidoglycan polymer (n subunits) | cytosol | - | g.2602.peg.1508 or g.2602.peg.1272 | -
undecaprenyl-diphosphatase | H2O + Undecaprenyl diphosphate -> H+ + phosphate + Undecaprenyl phosphate | cytosol | - | g.2602.peg.723 | -
Teichoic acid glucose substituted export | Peptidoglycan polymer (n-1 subunits) + Prenol-45n teichoic acid-glucose substituted <-> Undecaprenyl phosphate + glycerol teichoic acid (n=45), linked, glucose substituted | cytosol | - | unknown gene | -
Teichoic acid unsubstituted export | Prenol-45n teichoic acid + Peptidoglycan polymer (n-1 subunits) <-> Undecaprenyl phosphate + glycerol teichoic acid (n=45), linked, unsubstituted | cytosol | - | unknown gene | -
Polyglycerol-phosphate alpha-glucosyltransferase | 45 UDPglucose + Prenol-45n teichoic acid <-> 45 H+ + 45 UDP + Prenol-45n teichoic acid-glucose substituted | cytosol | - | unknown gene | -
Ethanolamine ammonia-lyase | Ethanolamine -> Ammonium + acetaldehyde | cytosol | 4.3.1.7 | g.2602.peg.552 | -
glucosamine-1-phosphate N-acetyltransferase | Acetyl-CoA + D-Glucosamine 1-phosphate -> H+ + CoA + N-Acetyl-D-glucosamine 1-phosphate | cytosol | 2.3.1.157, 2.3.1.4 | 596315.3.peg.1063 | -
Hexadecanoyl(palmitoyl)-glycerol-3-phosphate O-acyltransferase | fa6coa,Iso-C16:0 CoA Isohexadecanoyl-CoA + Glycerol 3-phosphate <-> CoA + 1-hexadecanoyl-sn-glycerol 3-phosphate | cytosol | - | g.2602.peg.736 and g.2602.peg.345 | -
isoheptadecanoyl-UDP-glucosyltransferase (monoglucosyl) | UDPglucose + 1,2-Diisoheptadecanoyl-sn-glycerol <-> H+ + UDP + Monoglucosyl-1,2 diisoheptadecanoylglycerol | cytosol | - | g.2602.peg.378 | -
isoheptadecanoyl-UDP-glucosyltransferase (diglucosyl) | UDPglucose + Monoglucosyl-1,2 diisoheptadecanoylglycerol <-> H+ + UDP + Diglucosyl-1,2 diisoheptadecanoylglycerol | cytosol | - | g.2602.peg.378 | -
isoheptadecanoyl-lipoteichoic acid synthesis (n=24), linked, unsubstituted | 24 CDPglycerol + Diglucosyl-1,2 diisoheptadecanoylglycerol <-> 24 H+ + 24 CMP + Isoheptadecanoyllipoteichoic acid (n=24), linked, unsubstituted | cytosol | - | unknown gene | -
Isoheptadecanoyl-lipoteichoic acid synthesis n=24 linked glucose substituted | 24 UDPglucose + Isoheptadecanoyllipoteichoic acid (n=24), linked, unsubstituted <-> 24 H+ + 24 UDP + Isoheptadecanoyllipoteichoic acid (n=24), linked, glucose substituted | cytosol | - | unknown gene | -
Isoheptadecanoyl-lipoteichoic acid synthesis n=24 unlinked D-alanine substituted | 24 ATP + 24 D-alanine + Isoheptadecanoyllipoteichoic acid (n=24), linked, unsubstituted -> 24 H2O + 24 AMP + 24 Diphosphate + Isoheptadecanoyllipoteichoic acid (n=24), linked, D-alanine substituted | cytosol | - | g.2602.peg.271 | -
isoheptadecanoyl-lipoteichoic acid synthesis (n=24), linked, N-acetylglucosamine substituted | 24 UDP-N-acetyl-alpha-D-glucosamine(2-) + Isoheptadecanoyllipoteichoic acid (n=24), linked, unsubstituted <-> 24 H+ + 24 UDP + Isoheptadecanoyllipoteichoic acid (n=24), linked, N-acetyl-D-glucosamine | cytosol | - | unknown gene | -
isopentadecanoyl-UDP-glucosyltransferase (monoglucosyl) | UDPglucose + 1,2-Diisopentadecanoyl-sn-glycerol <-> H+ + UDP + Monoglucosyl-1,2 diisopentadecanoylglycerol | cytosol | - | g.2602.peg.378 | -
isopentadecanoyl-UDP-glucosyltransferase (diglucosyl) | UDPglucose + Monoglucosyl-1,2 diisopentadecanoylglycerol <-> H+ + UDP + Diglucosyl-1,2 diisopentadecanoylglycerol | cytosol | - | g.2602.peg.378 | -
isotetradecanoyl-UDP-glucosyltransferase (monoglucosyl) | UDPglucose + 1,2-Diisotetradecanoyl-sn-glycerol <-> H+ + UDP + Monoglucosyl-1,2 diisotetradecanoylglycerol | cytosol | - | g.2602.peg.378 | -
isotetradecanoyl-UDP-glucosyltransferase (diglucosyl) | UDPglucose + Monoglucosyl-1,2 diisotetradecanoylglycerol <-> H+ + UDP + Diglucosyl-1,2 diisotetradecanoylglycerol | cytosol | - | g.2602.peg.378 | -
isohexadecanoyl-UDP-glucosyltransferase (monoglucosyl) | UDPglucose + 1,2-Diisohexadecanoyl-sn-glycerol <-> H+ + UDP + Monoglucosyl-1,2 diisohexadecanoylglycerol | cytosol | - | g.2602.peg.378 | -
isohexadecanoyl-UDP-glucosyltransferase (diglucosyl) | UDPglucose + Monoglucosyl-1,2 diisohexadecanoylglycerol <-> H+ + UDP + Diglucosyl-1,2 diisohexadecanoylglycerol | cytosol | - | g.2602.peg.378 | -
Myristoyl-UDP-glucosyltransferase monoglucosyl | UDPglucose + 1,2-Diacyl-sn-glycerol (ditetradecanoyl, n-C14:0) <-> H+ + UDP + Monoglucosyl-1,2 dimyristoylglycerol | cytosol | - | g.2602.peg.378 | -
Myristoyl-UDP-glucosyltransferase diglucosyl | UDPglucose + Monoglucosyl-1,2 dimyristoylglycerol <-> H+ + UDP + Diglucosyl-1,2 dimyristoylglycerol | cytosol | - | g.2602.peg.378 | -
phosphoglucosamine mutase | D-Glucosamine 1-phosphate <-> D-Glucosamine 6-phosphate | cytosol | 5.4.2.10 | 596315.3.peg.794 | -
Palmitoyl-UDP-glucosyltransferase monoglucosyl | UDPglucose + 1,2-Diacyl-sn-glycerol (dihexadecanoyl, n-C16:0) <-> H+ + UDP + Monoglucosyl-1,2 dipalmitoylglycerol | cytosol | - | g.2602.peg.378 | -
Palmitoyl-UDP-glucosyltransferase diglucosyl | UDPglucose + Monoglucosyl-1,2 dipalmitoylglycerol <-> H+ + UDP + Diglucosyl-1,2 dipalmitoylglycerol | cytosol | - | g.2602.peg.378 | -
Stearoyl-glycerol-3-phosphate O-acyltransferase | Stearoyl-CoA (n-C18:0CoA) + Glycerol 3-phosphate -> CoA + 1-octadecanoyl-sn-glycerol 3-phosphate | cytosol | - | g.2602.peg.736 and g.2602.peg.345 | -
Stearoyl-UDP-glucosyltransferase monoglucosyl | 1,2-Diacyl-sn-glycerol (dioctadecanoyl, n-C18:0) + UDPglucose -> H+ + UDP + Monoglucosyl-1,2 distearoylglycerol | cytosol | - | g.2602.peg.378 | -
Stearoyl-UDP-glucosyltransferase diglucosyl | UDPglucose + Monoglucosyl-1,2 distearoylglycerol -> H+ + UDP + Diglucosyl-1,2 distearoylglycerol | cytosol | - | g.2602.peg.378 | -
stearoyl-lipoteichoic acid synthesis (n=24), linked, unsubstituted | 24 CDPglycerol + Diglucosyl-1,2 distearoylglycerol <-> 24 H+ + 24 CMP + Stearoyllipoteichoic acid (n=24), linked, unsubstituted | cytosol | - | unknown gene | -
Stearoyl-lipoteichoic acsd synthesis n=24 linked glucose substituted | 24 UDPglucose + Stearoyllipoteichoic acid (n=24), linked, unsubstituted <-> 24 H+ + 24 UDP + Stearoyllipoteichoic acid (n=24), linked, glucose substituted | cytosol | - | unknown gene | -
Stearoyl-lipoteichoic acid synthesis n=24 unlinked D-alanine substituted | 24 ATP + 24 D-alanine + Stearoyllipoteichoic acid (n=24), linked, unsubstituted -> 24 H2O + 24 AMP + 24 Diphosphate + Stearoyllipoteichoic acid (n=24), linked, D-alanine substituted | cytosol | - | g.2602.peg.271 | -
stearoyl-lipoteichoic acid synthesis (n=24), linked, N-acetylglucosamine substituted | 24 UDP-N-acetyl-alpha-D-glucosamine(2-) + Stearoyllipoteichoic acid (n=24), linked, unsubstituted <-> 24 H+ + 24 UDP + Stearoyllipoteichoic acid (n=24), linked, N-acetyl-D-glucosamine | cytosol | - | unknown gene | -
Tetradecanoyl-CoA(myristoyl)-glycerol-3-phosphate O-acyltransferase | Tetradecanoyl-CoA (n-C14:0CoA) + Glycerol 3-phosphate <-> CoA + 1-tetradecanoyl-sn-glycerol 3-phosphate | cytosol | - | g.2602.peg.736 and g.2602.peg.345 | -
anteisoheptadecanoyl-lipoteichoic acid synthesis (n=24), linked, unsubstituted | Diglucosyl-1,2 dianteisoheptadecanoylglycerol + 24 CDPglycerol <-> 24 H+ + 24 CMP + Anteisoheptadecanoyllipoteichoic acid (n=24), linked, unsubstituted | cytosol | - | unknown gene | -
Anteisoheptadecanoyl-lipoteichoic acid synthesis n=24 linked glucose substituted | 24 UDPglucose + Anteisoheptadecanoyllipoteichoic acid (n=24), linked, unsubstituted <-> 24 H+ + 24 UDP + Anteisoheptadecanoyllipoteichoic acid (n=24), linked, glucose substituted | cytosol | - | unknown gene | -
Anteisoheptadecanoyl-lipoteichoic acid synthesis n=24 unlinked D-alanine substituted | 24 ATP + 24 D-alanine + Anteisoheptadecanoyllipoteichoic acid (n=24), linked, unsubstituted -> 24 H2O + 24 AMP + 24 Diphosphate + Anteisoheptadecanoyllipoteichoic acid (n=24), linked, D-alanine substituted | cytosol | - | g.2602.peg.271 | -
anteisoheptadecanoyl-lipoteichoic acid synthesis (n=24), linked, N-acetylglucosamine substituted | 24 UDP-N-acetyl-alpha-D-glucosamine(2-) + Anteisoheptadecanoyllipoteichoic acid (n=24), linked, unsubstituted <-> 24 H+ + 24 UDP + Anteisoheptadecanoyllipoteichoic acid (n=24), linked, N-acetyl-D-glucosamine | cytosol | - | unknown gene | -
Myristoyl-lipoteichoic acid synthesis n=24 unlinked D-alanine substituted | 24 ATP + 24 D-alanine + Myristoyllipoteichoic acid (n=24), linked, unsubstituted -> 24 H2O + 24 AMP + 24 Diphosphate + Myristoyllipoteichoic acid (n=24), linked, D-alanine substituted | cytosol | - | g.2602.peg.271 | -
Palmitoyl-lipoteichoic acid synthesis n=24 unlinked D-alanine substituted | 24 ATP + 24 D-alanine + Palmitoyllipoteichoic acid (n=24), linked, unsubstituted -> 24 H2O + 24 AMP + 24 Diphosphate + Palmitoyllipoteichoic acid (n=24), linked, D-alanine substituted | cytosol | - | g.2602.peg.271 | -
Anteisopentadecanoyl-lipoteichoic acid synthesis n=24 unlinked D-alanine substituted | 24 ATP + 24 D-alanine + Anteisopentadecanoyllipoteichoic acid (n=24), linked, unsubstituted -> 24 H2O + 24 AMP + 24 Diphosphate + Anteisopentadecanoyllipoteichoic acid (n=24), linked, D-alanine substituted | cytosol | - | g.2602.peg.271 | -
Isotetradecanoyl-lipoteichoic acid synthesis n=24 unlinked D-alanine substituted | 24 ATP + 24 D-alanine + Isotetradecanoyllipoteichoic acid (n=24), linked, unsubstituted -> 24 H2O + 24 AMP + 24 Diphosphate + Isotetradecanoyllipoteichoic acid (n=24), linked, D-alanine substituted | cytosol | - | g.2602.peg.271 | -
Isopentadecanoyl-lipoteichoic acid synthesis n=24 unlinked D-alanine substituted | 24 ATP + 24 D-alanine + Isopentadecanoyllipoteichoic acid (n=24), linked, unsubstituted -> 24 H2O + 24 AMP + 24 Diphosphate + Isopentadecanoyllipoteichoic acid (n=24), linked, D-alanine substituted | cytosol | - | g.2602.peg.271 | -
Isohexadecanoyl-lipoteichoic acid synthesis n=24 unlinked D-alanine substituted | 24 ATP + 24 D-alanine + Isohexadecanoyllipoteichoic acid (n=24), linked, unsubstituted -> 24 H2O + 24 AMP + 24 Diphosphate + Isohexadecanoyllipoteichoic acid (n=24), linked, D-alanine substituted | cytosol | - | g.2602.peg.271 | -
UDP-N-acetylenolpyruvoylglucosamine reductase | H+ + NADPH + UDP-N-acetyl-3-O-(1-carboxyvinyl)-D-glucosamine -> NADP+ + UDP-N-acetylmuramate | cytosol | 1.3.1.98 | g.2602.peg.563 | -
UDP-N-acetylmuramoyl-L-alanine synthetase | ATP + L-alanine + UDP-N-acetylmuramate -> H+ + ADP + phosphate + UDP-N-acetylmuramoyl-L-alanine | cytosol | 6.3.2.8 | g.2602.peg.84 | -
UDP-N-acetylmuramoyl-L-alanyl-D-glutamate synthetase | ATP + D-Glutamate + UDP-N-acetylmuramoyl-L-alanine -> H+ + ADP + phosphate + UDP-N-acetylmuramoyl-L-alanyl-D-glutamate | cytosol | 6.3.2.9 | g.2602.peg.224 | -
UDP-N-acetylmuramoyl-L-alanyl-D-glutamyl-meso-2,6-diaminopimelate synthetase | ATP + meso-2,6-Diaminoheptanedioate + UDP-N-acetylmuramoyl-L-alanyl-D-glutamate -> H+ + ADP + phosphate + UDP-N-acetylmuramoyl-L-alanyl-D-gamma-glutamyl-meso-2,6-diaminopimelate | cytosol | 6.3.2.13 | g.2602.peg.332 | -
UDP-N-acetylmuramoyl-L-alanyl-D-glutamyl-meso-2,6-diaminopimeloyl-D-alanyl-D-alanine synthetase | ATP + D-Alanyl-D-alanine + UDP-N-acetylmuramoyl-L-alanyl-D-gamma-glutamyl-meso-2,6-diaminopimelate -> H+ + ADP + phosphate + UDP-N-acetylmuramoyl-L-alanyl-D-glutamyl-meso-2,6-diaminopimeloyl-D-alanyl-D-alanine | cytosol | 6.3.2.10 | g.2602.peg.439 | -
Undecaprenyl diphosphate synthase | 8 Isopentenyl diphosphate + Farnesyl diphosphate -> 8 Diphosphate + Undecaprenyl diphosphate | cytosol | 2.5.1, 2.5.1.31, 2.5.1. | g.2602.peg.605 | -

Subsystem: Cell wall biosynthesis